Pathway: Degradation of aromatic compounds - Exiguobacterium sp. MH3
KEGG pathway exm01220
Organism: Exiguobacterium sp. MH3 (Prokaryotes > Bacteria > Bacilli > Exiguobacterium)
Projected from a reference pathway through KEGG orthologs, so not all of it need apply to this organism.
Class: Pathway map

Microorganisms are known to be capable of degrading diverse chemical substances including man-made chemicals in the environment that are mostly aromatic compounds. This diagram illustrates combination patterns of reaction modules for biodegradation of aromatic compounds, consisting of three main types of ring dihydroxylation modules, followed by meta- or ortho-cleavage modules, together with an optional preprocessing module for converting methyl group to carboxyl group on the aromatic ring.

## Reactions
- Catechol => 2-Hydroxymuconate semialdehyde. Catechol + Oxygen <=> 2-Hydroxymuconate semialdehyde (R00816, EC 1.13.11.2). Catalysed by catechol 2,3-dioxygenase: U719_01455.
- 2-Hydroxymuconate <=> gamma-Oxalocrotonate (R03966, EC 5.3.2.6). Catalysed by 4-oxalocrotonate tautomerase: U719_01260.
- Acetaldehyde => Acetyl-CoA. Acetaldehyde + CoA + NAD+ <=> Acetyl-CoA + NADH + H+ (R00228, EC 1.2.1.10). Catalysed by acetaldehyde dehydrogenase / alcohol dehydrogenase: U719_06360.
- 4-Methylcatechol => 2-Hydroxy-5-methyl-cis,cis-muconic semialdehyde. 4-Methylcatechol + Oxygen <=> 2-Hydroxy-5-methyl-cis,cis-muconic semialdehyde (R05295, EC 1.13.11.2). Catalysed by catechol 2,3-dioxygenase: U719_01455.
- 2-Hydroxy-5-methyl-cis,cis-muconate <=> 2-Oxo-5-methyl-cis-muconate (R05389, EC 5.3.2.6). Catalysed by 4-oxalocrotonate tautomerase: U719_01260.
- 2-Oxo-2,3-dihydrofuran-5-acetate => 3-Oxoadipate. 2-Oxo-2,3-dihydrofuran-5-acetate + H2O <=> 3-Oxoadipate (R02991, EC 3.1.1.24). Catalysed by 3-oxoadipate enol-lactonase: U719_11370.
- 2-Carboxy-2,5-dihydro-5-oxofuran-2-acetate => 2-Oxo-2,3-dihydrofuran-5-acetate. 2-Carboxy-2,5-dihydro-5-oxofuran-2-acetate <=> 2-Oxo-2,3-dihydrofuran-5-acetate + CO2 (R03470, EC 4.1.1.44). Catalysed by 4-carboxymuconolactone decarboxylase: U719_15595.
- 2,3-Dihydroxytoluene => 2-Hydroxy-6-keto-2,4-heptadienoate. 2,3-Dihydroxytoluene + Oxygen <=> 2-Hydroxy-6-keto-2,4-heptadienoate (R04089, EC 1.13.11.2). Catalysed by catechol 2,3-dioxygenase: U719_01455.
- 3-Vinylcatechol => 2-Hydroxy-6-oxoocta-2,4,7-trienoate. 3-Vinylcatechol + Oxygen <=> 2-Hydroxy-6-oxoocta-2,4,7-trienoate (R05404, EC 1.13.11.2). Catalysed by catechol 2,3-dioxygenase: U719_01455.
- 1-Hydroxymethylnaphthalene => 1-Naphthaldehyde. 1-Hydroxymethylnaphthalene + NAD+ <=> 1-Naphthaldehyde + NADH + H+ (R06917, EC 1.1.1.1). Catalysed by S-(hydroxymethyl)glutathione dehydrogenase / alcohol dehydrogenase: U719_12230; acetaldehyde dehydrogenase / alcohol dehydrogenase: U719_06360.
- (2-Naphthyl)methanol => 2-Naphthaldehyde. (2-Naphthyl)methanol + NAD+ <=> 2-Naphthaldehyde + NADH + H+ (R06927, EC 1.1.1.1). Catalysed by S-(hydroxymethyl)glutathione dehydrogenase / alcohol dehydrogenase: U719_12230; acetaldehyde dehydrogenase / alcohol dehydrogenase: U719_06360.
